Pathway: Biosynthesis of amino acids - Wansuia hejianensis
KEGG pathway whj01230
Organism: Wansuia hejianensis (Prokaryotes > Bacteria > Clostridia > Wansuia)
Genes are placed on KEGG's reference pathway by orthology. The organism may not use every step.
Class: Pathway map

This map presents a modular architecture of the biosynthesis pathways of twenty amino acids, which may be viewed as consisting of the core part and its extensions. The core part is the KEGG module for conversion of three-carbon compounds from glyceraldehyde-3P to pyruvate, together with the pathways around serine and glycine. This KEGG module is the most conserved one in the KEGG MODULE database and is found in almost all the completely sequenced genomes. The extensions are the pathways containing the reaction modules RM001, RM033, RM032, and RM002 for biosynthesis of branched-chain amino acids (left) and basic amino acids (bottom), and the pathways for biosynthesis of histidine and aromatic amino acids (top right). It is interesting to note that the so-called essential amino acids that cannot be synthesized in human and other organisms generally appear in these extensions. Furthermore, the bottom extension of basic amino acids appears to be most divergent containing multiple pathways for lysine biosynthesis and multiple gene sets for arginine biosynthesis.

## Valine/isoleucine biosynthesis, pyruvate => valine / 2-oxobutanoate => isoleucine (module M00019, complete in this genome)
1) Pyruvate => (S)-2-Acetolactate. (S)-2-Acetolactate + CO2 <=> 2 Pyruvate (R00226, EC 2.2.1.6). Catalysed by acetolactate synthase I/II/III large subunit: ilvB (H9Q79_02025), H9Q79_08195; acetolactate synthase I/III small subunit: ilvN (H9Q79_03695).
2) (S)-2-Acetolactate <=> 3-Hydroxy-3-methyl-2-oxobutanoic acid (R05071, EC 1.1.1.86). Catalysed by ketol-acid reductoisomerase: ilvC (H9Q79_03700).
3) 3-Hydroxy-3-methyl-2-oxobutanoic acid => (R)-2,3-Dihydroxy-3-methylbutanoate. (R)-2,3-Dihydroxy-3-methylbutanoate + NADP+ <=> 3-Hydroxy-3-methyl-2-oxobutanoic acid + NADPH + H+ (R04440, EC 1.1.1.86). Catalysed by ketol-acid reductoisomerase: ilvC.
  Alternative to steps 2-3: (S)-2-Acetolactate => (R)-2,3-Dihydroxy-3-methylbutanoate. (R)-2,3-Dihydroxy-3-methylbutanoate + NADP+ <=> (S)-2-Acetolactate + NADPH + H+ (R04439, EC 1.1.1.86). Catalysed by ketol-acid reductoisomerase: ilvC.
4) (R)-2,3-Dihydroxy-3-methylbutanoate => 3-Methyl-2-oxobutanoic acid. (R)-2,3-Dihydroxy-3-methylbutanoate <=> 3-Methyl-2-oxobutanoic acid + H2O (R04441, EC 4.2.1.9). Catalysed by dihydroxy-acid dehydratase: ilvD (H9Q79_02020).
5) 3-Methyl-2-oxobutanoic acid <=> L-Valine. L-Valine + 2-Oxoglutarate <=> 3-Methyl-2-oxobutanoic acid + L-Glutamate (R01214, EC 2.6.1.42). Catalysed by branched-chain amino acid aminotransferase: H9Q79_05585.
6) New starting compound: 2-Oxobutanoate => (S)-2-Aceto-2-hydroxybutanoate. Pyruvate + 2-Oxobutanoate <=> (S)-2-Aceto-2-hydroxybutanoate + CO2 (R08648, EC 2.2.1.6). Catalysed by acetolactate synthase I/II/III large subunit: ilvB, H9Q79_08195; acetolactate synthase I/III small subunit: ilvN.
7) (S)-2-Aceto-2-hydroxybutanoate <=> (R)-3-Hydroxy-3-methyl-2-oxopentanoate (R05069, EC 1.1.1.86). Catalysed by ketol-acid reductoisomerase: ilvC.
8) (R)-3-Hydroxy-3-methyl-2-oxopentanoate => (R)-2,3-Dihydroxy-3-methylpentanoate. (R)-2,3-Dihydroxy-3-methylpentanoate + NADP+ <=> (R)-3-Hydroxy-3-methyl-2-oxopentanoate + NADPH + H+ (R05068, EC 1.1.1.86). Catalysed by ketol-acid reductoisomerase: ilvC.
9) (R)-2,3-Dihydroxy-3-methylpentanoate => (S)-3-Methyl-2-oxopentanoic acid. (R)-2,3-Dihydroxy-3-methylpentanoate <=> (S)-3-Methyl-2-oxopentanoic acid + H2O (R05070, EC 4.2.1.9). Catalysed by dihydroxy-acid dehydratase: ilvD.
10) (S)-3-Methyl-2-oxopentanoic acid <=> L-Isoleucine. L-Isoleucine + 2-Oxoglutarate <=> (S)-3-Methyl-2-oxopentanoic acid + L-Glutamate (R02199, EC 2.6.1.42). Catalysed by branched-chain amino acid aminotransferase: H9Q79_05585.

## Lysine biosynthesis, DAP aminotransferase pathway, aspartate => lysine (module M00527, complete in this genome)
1) L-Aspartate => 4-Phospho-L-aspartate. ATP + L-Aspartate <=> ADP + 4-Phospho-L-aspartate (R00480, EC 2.7.2.4). Catalysed by aspartate kinase: H9Q79_05555.
2) 4-Phospho-L-aspartate => L-Aspartate 4-semialdehyde. L-Aspartate 4-semialdehyde + Orthophosphate + NADP+ <=> 4-Phospho-L-aspartate + NADPH + H+ (R02291, EC 1.2.1.11). Catalysed by aspartate-semialdehyde dehydrogenase: asd (H9Q79_02550).
3) L-Aspartate 4-semialdehyde => (2S,4S)-4-Hydroxy-2,3,4,5-tetrahydrodipicolinate. L-Aspartate 4-semialdehyde + Pyruvate <=> (2S,4S)-4-Hydroxy-2,3,4,5-tetrahydrodipicolinate + H2O (R10147, EC 4.3.3.7). Catalysed by 4-hydroxy-tetrahydrodipicolinate synthase: H9Q79_02410, H9Q79_16040, H9Q79_16620.
4) (2S,4S)-4-Hydroxy-2,3,4,5-tetrahydrodipicolinate => 2,3,4,5-Tetrahydrodipicolinate. 2,3,4,5-Tetrahydrodipicolinate + NAD+ + H2O <=> (2S,4S)-4-Hydroxy-2,3,4,5-tetrahydrodipicolinate + NADH + H+ (R04198, EC 1.17.1.8). Catalysed by 4-hydroxy-tetrahydrodipicolinate reductase: H9Q79_16045. Alternatively: 2,3,4,5-Tetrahydrodipicolinate + NADP+ + H2O <=> (2S,4S)-4-Hydroxy-2,3,4,5-tetrahydrodipicolinate + NADPH + H+ (R04199, EC 1.17.1.8). Catalysed by 4-hydroxy-tetrahydrodipicolinate reductase: H9Q79_16045.
5) 2,3,4,5-Tetrahydrodipicolinate => LL-2,6-Diaminoheptanedioate. LL-2,6-Diaminoheptanedioate + 2-Oxoglutarate <=> 2,3,4,5-Tetrahydrodipicolinate + L-Glutamate + H2O (R07613, EC 2.6.1.83). Catalysed by LL-diaminopimelate aminotransferase: H9Q79_04310, H9Q79_05560.
6) LL-2,6-Diaminoheptanedioate <=> meso-2,6-Diaminoheptanedioate (R02735, EC 5.1.1.7). Catalysed by diaminopimelate epimerase: H9Q79_15220.
7) meso-2,6-Diaminoheptanedioate => L-Lysine. meso-2,6-Diaminoheptanedioate <=> L-Lysine + CO2 (R00451, EC 4.1.1.20). Catalysed by diaminopimelate decarboxylase: H9Q79_16825.

## Tryptophan biosynthesis, chorismate => tryptophan (module M00023, complete in this genome)
1) Chorismate => Anthranilate. Chorismate + Ammonia <=> Anthranilate + Pyruvate + H2O (R00985, EC 4.1.3.27). Catalysed by anthranilate synthase component I: trpE (H9Q79_00530); anthranilate synthase component II: H9Q79_00535. Alternatively: Chorismate + L-Glutamine <=> Anthranilate + Pyruvate + L-Glutamate (R00986, EC 4.1.3.27). Catalysed by anthranilate synthase component I: trpE; anthranilate synthase component II: H9Q79_00535.
2) Anthranilate => N-(5-Phospho-D-ribosyl)anthranilate. N-(5-Phospho-D-ribosyl)anthranilate + Diphosphate <=> Anthranilate + 5-Phospho-alpha-D-ribose 1-diphosphate (R01073, EC 2.4.2.18). Catalysed by anthranilate phosphoribosyltransferase: trpD (H9Q79_00540).
3) N-(5-Phospho-D-ribosyl)anthranilate <=> 1-(2-Carboxyphenylamino)-1-deoxy-D-ribulose 5-phosphate (R03509, EC 5.3.1.24). Catalysed by phosphoribosylanthranilate isomerase: H9Q79_00550.
4) 1-(2-Carboxyphenylamino)-1-deoxy-D-ribulose 5-phosphate => Indoleglycerol phosphate. 1-(2-Carboxyphenylamino)-1-deoxy-D-ribulose 5-phosphate <=> Indoleglycerol phosphate + CO2 + H2O (R03508, EC 4.1.1.48). Catalysed by indole-3-glycerol phosphate synthase: trpC (H9Q79_00545).
5) Indoleglycerol phosphate => L-Tryptophan. L-Serine + Indoleglycerol phosphate <=> L-Tryptophan + D-Glyceraldehyde 3-phosphate + H2O (R02722, EC 4.2.1.20). Catalysed by tryptophan synthase alpha chain: H9Q79_00560; tryptophan synthase beta chain: trpB (H9Q79_00555); tryptophan synthase beta chain: H9Q79_03735.

## Glycolysis, core module involving three-carbon compounds (module M00002, complete in this genome)
1) Glycerone phosphate <=> D-Glyceraldehyde 3-phosphate. D-Glyceraldehyde 3-phosphate <=> Glycerone phosphate (R01015, EC 5.3.1.1). Catalysed by triosephosphate isomerase (TIM): H9Q79_00945.
2) D-Glyceraldehyde 3-phosphate <=> 3-Phospho-D-glyceroyl phosphate. D-Glyceraldehyde 3-phosphate + Orthophosphate + NAD+ <=> 3-Phospho-D-glyceroyl phosphate + NADH + H+ (R01061, EC 1.2.1.12). Catalysed by glyceraldehyde 3-phosphate dehydrogenase (phosphorylating): gap (H9Q79_00935).
3) 3-Phospho-D-glyceroyl phosphate <=> 3-Phospho-D-glycerate. ATP + 3-Phospho-D-glycerate <=> ADP + 3-Phospho-D-glyceroyl phosphate (R01512, EC 2.7.2.3). Catalysed by phosphoglycerate kinase: H9Q79_00940.
4) 3-Phospho-D-glycerate <=> 2-Phospho-D-glycerate. 2-Phospho-D-glycerate <=> 3-Phospho-D-glycerate (R01518, EC 5.4.2.12). Catalysed by 2,3-bisphosphoglycerate-independent phosphoglycerate mutase: H9Q79_02190; 2,3-bisphosphoglycerate-independent phosphoglycerate mutase: H9Q79_15065.
5) 2-Phospho-D-glycerate <=> Phosphoenolpyruvate. 2-Phospho-D-glycerate <=> Phosphoenolpyruvate + H2O (R00658, EC 4.2.1.11). Catalysed by enolase 1/2/3: eno (H9Q79_02215).
6) Phosphoenolpyruvate => Pyruvate. ATP + Pyruvate <=> ADP + Phosphoenolpyruvate (R00200, EC 2.7.1.40). Catalysed by pyruvate kinase: pyk (H9Q79_16820).

## Ornithine biosynthesis, glutamate => ornithine (module M00028, complete in this genome)
1) L-Glutamate => N-Acetyl-L-glutamate. Acetyl-CoA + L-Glutamate <=> CoA + N-Acetyl-L-glutamate (R00259, EC 2.3.1.1). Catalysed by glutamate N-acetyltransferase / amino-acid N-acetyltransferase: argJ (H9Q79_08585).
2) N-Acetyl-L-glutamate => N-Acetyl-L-glutamate 5-phosphate. ATP + N-Acetyl-L-glutamate <=> ADP + N-Acetyl-L-glutamate 5-phosphate (R02649, EC 2.7.2.8). Catalysed by acetylglutamate kinase: argB (H9Q79_08580).
3) N-Acetyl-L-glutamate 5-phosphate => N-Acetyl-L-glutamate 5-semialdehyde. N-Acetyl-L-glutamate 5-semialdehyde + Orthophosphate + NADP+ <=> N-Acetyl-L-glutamate 5-phosphate + NADPH + H+ (R03443, EC 1.2.1.38). Catalysed by N-acetyl-gamma-glutamyl-phosphate reductase: H9Q79_08590.
4) N-Acetyl-L-glutamate 5-semialdehyde => N-Acetylornithine. N-Acetylornithine + 2-Oxoglutarate <=> N-Acetyl-L-glutamate 5-semialdehyde + L-Glutamate (R02283, EC 2.6.1.11). Catalysed by acetylornithine/N-succinyldiaminopimelate aminotransferase: H9Q79_08575.
5) N-Acetylornithine => L-Ornithine. N-Acetylornithine + L-Glutamate <=> L-Ornithine + N-Acetyl-L-glutamate (R02282, EC 2.3.1.35). Catalysed by glutamate N-acetyltransferase / amino-acid N-acetyltransferase: argJ.

## Pentose phosphate pathway, non-oxidative phase, fructose-6P => ribose-5P (module M00007, complete in this genome)
1) D-Fructose 6-phosphate + D-Glyceraldehyde 3-phosphate <=> D-Erythrose 4-phosphate + D-Xylulose 5-phosphate (R01067, EC 2.2.1.1). Catalysed by transketolase: H9Q79_06940, H9Q79_06945, H9Q79_09580, H9Q79_09585, H9Q79_10545, H9Q79_10550, H9Q79_12085, H9Q79_12190, H9Q79_12195, H9Q79_14635, H9Q79_14640.
2) D-Erythrose 4-phosphate + D-Fructose 6-phosphate <=> Sedoheptulose 7-phosphate + D-Glyceraldehyde 3-phosphate. Sedoheptulose 7-phosphate + D-Glyceraldehyde 3-phosphate <=> D-Erythrose 4-phosphate + D-Fructose 6-phosphate (R08575, EC 2.2.1.2). Catalysed by transaldolase: fsa (H9Q79_09590).
3) Sedoheptulose 7-phosphate + D-Glyceraldehyde 3-phosphate <=> D-Ribose 5-phosphate + D-Xylulose 5-phosphate (R01641, EC 2.2.1.1). Catalysed by transketolase: H9Q79_06940, H9Q79_06945, H9Q79_09580, H9Q79_09585, H9Q79_10545, H9Q79_10550, H9Q79_12085, H9Q79_12190, H9Q79_12195, H9Q79_14635, H9Q79_14640.
4) D-Xylulose 5-phosphate <=> D-Ribulose 5-phosphate. D-Ribulose 5-phosphate <=> D-Xylulose 5-phosphate (R01529, EC 5.1.3.1). Catalysed by ribulose-phosphate 3-epimerase: rpe (H9Q79_10765).
5) D-Ribulose 5-phosphate <=> D-Ribose 5-phosphate. D-Ribose 5-phosphate <=> D-Ribulose 5-phosphate (R01056, EC 5.3.1.6). Catalysed by ribose 5-phosphate isomerase B: rpiB (H9Q79_06915), H9Q79_10130, rpiB (H9Q79_11345), H9Q79_12060, rpiB (H9Q79_12350), H9Q79_15395, H9Q79_17335.

## Proline biosynthesis, glutamate => proline (module M00015, complete in this genome)
1) L-Glutamate => L-Glutamyl 5-phosphate. ATP + L-Glutamate <=> ADP + L-Glutamyl 5-phosphate (R00239, EC 2.7.2.11). Catalysed by glutamate 5-kinase: proB (H9Q79_04490).
2) L-Glutamyl 5-phosphate => L-Glutamate 5-semialdehyde. L-Glutamate 5-semialdehyde + Orthophosphate + NADP+ <=> L-Glutamyl 5-phosphate + NADPH + H+ (R03313, EC 1.2.1.41). Catalysed by glutamate-5-semialdehyde dehydrogenase: H9Q79_04505.
3) L-Glutamate 5-semialdehyde => (S)-1-Pyrroline-5-carboxylate. L-Glutamate 5-semialdehyde <=> (S)-1-Pyrroline-5-carboxylate + H2O (R03314). Non-enzymatic.
4) (S)-1-Pyrroline-5-carboxylate => L-Proline. L-Proline + NADP+ <=> (S)-1-Pyrroline-5-carboxylate + NADPH + H+ (R01251, EC 1.5.1.2). Catalysed by pyrroline-5-carboxylate reductase: proC (H9Q79_07645).

## Arginine biosynthesis, ornithine => arginine (module M00844, complete in this genome)
1) Carbamoyl phosphate + L-Ornithine => L-Citrulline. Carbamoyl phosphate + L-Ornithine <=> Orthophosphate + L-Citrulline (R01398, EC 2.1.3.3). Catalysed by ornithine carbamoyltransferase: argF (H9Q79_12250).
2) L-Citrulline + L-Aspartate => N-(L-Arginino)succinate. ATP + L-Citrulline + L-Aspartate <=> AMP + Diphosphate + N-(L-Arginino)succinate (R01954, EC 6.3.4.5). Catalysed by argininosuccinate synthase: H9Q79_08595.
3) N-(L-Arginino)succinate => L-Arginine + Fumarate. N-(L-Arginino)succinate <=> Fumarate + L-Arginine (R01086, EC 4.3.2.1). Catalysed by argininosuccinate lyase: argH (H9Q79_02545).

## Cysteine biosynthesis, serine => cysteine (module M00021, complete in this genome)
1) L-Serine => O-Acetyl-L-serine. L-Serine + Acetyl-CoA <=> O-Acetyl-L-serine + CoA (R00586, EC 2.3.1.30). Catalysed by serine O-acetyltransferase: H9Q79_16860.
2) O-Acetyl-L-serine + Hydrogen sulfide => L-Cysteine. O-Acetyl-L-serine + Hydrogen sulfide <=> L-Cysteine + Acetate (R00897, EC 2.5.1.47). Catalysed by cysteine synthase: cysK (H9Q79_07190), cysK (H9Q79_11095), cysK (H9Q79_16370).

## Shikimate pathway, phosphoenolpyruvate + erythrose-4P => chorismate (module M00022, partly present)
1) Phosphoenolpyruvate + D-Erythrose 4-phosphate => 2-Dehydro-3-deoxy-D-arabino-heptonate 7-phosphate. Phosphoenolpyruvate + D-Erythrose 4-phosphate + H2O <=> 2-Dehydro-3-deoxy-D-arabino-heptonate 7-phosphate + Orthophosphate (R01826, EC 2.5.1.54). Catalysed by 3-deoxy-7-phosphoheptulonate synthase: H9Q79_00900; 3-deoxy-7-phosphoheptulonate synthase: aroF (H9Q79_05240).
2) 2-Dehydro-3-deoxy-D-arabino-heptonate 7-phosphate => 3-Dehydroquinate. 2-Dehydro-3-deoxy-D-arabino-heptonate 7-phosphate <=> 3-Dehydroquinate + Orthophosphate (R03083, EC 4.2.3.4). Catalysed by 3-dehydroquinate synthase: aroB (H9Q79_04665).
3) 3-Dehydroquinate => 3-Dehydroshikimate. 3-Dehydroquinate <=> 3-Dehydroshikimate + H2O (R03084, EC 4.2.1.10). Catalysed by 3-dehydroquinate dehydratase I: aroD (H9Q79_10305).
4) 3-Dehydroshikimate => Shikimate. Reaction R02413. No gene is listed for this step.
5) Shikimate => Shikimate 3-phosphate. ATP + Shikimate <=> ADP + Shikimate 3-phosphate (R02412, EC 2.7.1.71). Catalysed by shikimate kinase: H9Q79_01460, H9Q79_14420.
6) Shikimate 3-phosphate => 5-O-(1-Carboxyvinyl)-3-phosphoshikimate. Phosphoenolpyruvate + Shikimate 3-phosphate <=> Orthophosphate + 5-O-(1-Carboxyvinyl)-3-phosphoshikimate (R03460, EC 2.5.1.19). Catalysed by 3-phosphoshikimate 1-carboxyvinyltransferase: aroA (H9Q79_05250).
7) 5-O-(1-Carboxyvinyl)-3-phosphoshikimate => Chorismate. 5-O-(1-Carboxyvinyl)-3-phosphoshikimate <=> Chorismate + Orthophosphate (R01714, EC 4.2.3.5). Catalysed by chorismate synthase: aroC (H9Q79_16805).

## Histidine biosynthesis, PRPP => histidine (module M00026, partly present)
1) 5-Phospho-alpha-D-ribose 1-diphosphate => 1-(5-Phospho-D-ribosyl)-ATP. 1-(5-Phospho-D-ribosyl)-ATP + Diphosphate <=> ATP + 5-Phospho-alpha-D-ribose 1-diphosphate (R01071, EC 2.4.2.17). Catalysed by ATP phosphoribosyltransferase: H9Q79_04860; ATP phosphoribosyltransferase regulatory subunit: hisZ (H9Q79_04865).
2) 1-(5-Phospho-D-ribosyl)-ATP => Phosphoribosyl-AMP. Reaction R04035. No gene is listed for this step.
3) Phosphoribosyl-AMP => 5-(5-Phospho-D-ribosylaminoformimino)-1-(5-phosphoribosyl)-imidazole-4-carboxamide. Reaction R04037. No gene is listed for this step.
4) 5-(5-Phospho-D-ribosylaminoformimino)-1-(5-phosphoribosyl)-imidazole-4-carboxamide <=> N-(5'-Phospho-D-1'-ribulosylformimino)-5-amino-1-(5''-phospho-D-ribosyl)-4-imidazolecarboxamide (R04640, EC 5.3.1.16). Catalysed by phosphoribosylformimino-5-aminoimidazole carboxamide ribotide isomerase: hisA (H9Q79_12965).
5) N-(5'-Phospho-D-1'-ribulosylformimino)-5-amino-1-(5''-phospho-D-ribosyl)-4-imidazolecarboxamide => D-erythro-1-(Imidazol-4-yl)glycerol 3-phosphate. N-(5'-Phospho-D-1'-ribulosylformimino)-5-amino-1-(5''-phospho-D-ribosyl)-4-imidazolecarboxamide + L-Glutamine <=> D-erythro-1-(Imidazol-4-yl)glycerol 3-phosphate + 1-(5'-Phosphoribosyl)-5-amino-4-imidazolecarboxamide + L-Glutamate (R04558, EC 4.3.2.10). Catalysed by imidazole glycerol-phosphate synthase subunit HisF: hisF (H9Q79_01975), H9Q79_04845; imidazole glycerol-phosphate synthase subunit HisH: hisH (H9Q79_01970).
6) D-erythro-1-(Imidazol-4-yl)glycerol 3-phosphate => 3-(Imidazol-4-yl)-2-oxopropyl phosphate. D-erythro-1-(Imidazol-4-yl)glycerol 3-phosphate <=> 3-(Imidazol-4-yl)-2-oxopropyl phosphate + H2O (R03457, EC 4.2.1.19). Catalysed by imidazoleglycerol-phosphate dehydratase: hisB (H9Q79_04850).
7) 3-(Imidazol-4-yl)-2-oxopropyl phosphate => L-Histidinol phosphate. L-Histidinol phosphate + 2-Oxoglutarate <=> 3-(Imidazol-4-yl)-2-oxopropyl phosphate + L-Glutamate (R03243, EC 2.6.1.9). Catalysed by histidinol-phosphate aminotransferase: H9Q79_07420, H9Q79_15180.
8) L-Histidinol phosphate => L-Histidinol. L-Histidinol phosphate + H2O <=> L-Histidinol + Orthophosphate (R03013, EC 3.1.3.15). Catalysed by histidinol-phosphatase (PHP family): H9Q79_00930.
9) L-Histidinol => L-Histidinal. L-Histidinol + NAD+ <=> L-Histidinal + NADH + H+ (R03012, EC 1.1.1.23). Catalysed by histidinol dehydrogenase: hisD (H9Q79_04855).
10) L-Histidinal => L-Histidine. L-Histidinal + H2O + NAD+ <=> L-Histidine + NADH + H+ (R01163, EC 1.1.1.23). Catalysed by histidinol dehydrogenase: hisD.

## Methionine biosynthesis, aspartate => homoserine => methionine (module M00017, partly present)
1) L-Aspartate => 4-Phospho-L-aspartate. Reaction R00480 (H9Q79_05555), as in step 1 of module M00527.
2) 4-Phospho-L-aspartate => L-Aspartate 4-semialdehyde. Reaction R02291 (asd), as in step 2 of module M00527.
3) L-Aspartate 4-semialdehyde => L-Homoserine. L-Homoserine + NAD+ <=> L-Aspartate 4-semialdehyde + NADH + H+ (R01773, EC 1.1.1.3). Catalysed by homoserine dehydrogenase: H9Q79_02170, H9Q79_15060. Alternatively: L-Homoserine + NADP+ <=> L-Aspartate 4-semialdehyde + NADPH + H+ (R01775, EC 1.1.1.3). Catalysed by homoserine dehydrogenase: H9Q79_02170, H9Q79_15060.
4) L-Homoserine => O-Succinyl-L-homoserine. Succinyl-CoA + L-Homoserine <=> CoA + O-Succinyl-L-homoserine (R01777, EC 2.3.1.46). Catalysed by homoserine O-succinyltransferase/O-acetyltransferase: metA (H9Q79_06370).
5) O-Succinyl-L-homoserine => L-Cystathionine. Reaction R03260. No gene is listed for this step.
6) From the product of step 3: L-Homoserine => O-Phospho-L-homoserine. Reaction R01771. No gene is listed for this step.
7) O-Phospho-L-homoserine => L-Cystathionine. Reaction R13363. No gene is listed for this step.
8) L-Cystathionine => L-Homocysteine. Reaction R01286. No gene is listed for this step.
9) L-Homocysteine => L-Methionine. Reaction R00946 or R04405. No gene is listed for this step.

## Phenylalanine biosynthesis, chorismate => phenylpyruvate => phenylalanine (module M00024, partly present)
1) Chorismate <=> Prephenate (R01715, EC 5.4.99.5). Catalysed by chorismate mutase: H9Q79_15055; chorismate mutase / prephenate dehydratase: pheA (H9Q79_03555).
2) Prephenate => Phenylpyruvate. Prephenate <=> Phenylpyruvate + H2O + CO2 (R01373, EC 4.2.1.51). Catalysed by chorismate mutase / prephenate dehydratase: pheA.
3) Phenylpyruvate => L-Phenylalanine. L-Phenylalanine + 2-Oxoglutarate <=> Phenylpyruvate + L-Glutamate (R00694, EC 2.6.1.1, 2.6.1.9). Catalysed by aspartate aminotransferase: H9Q79_03375, H9Q79_12495; histidinol-phosphate aminotransferase: H9Q79_07420, H9Q79_15180; aspartate aminotransferase: H9Q79_15495.

## Tyrosine biosynthesis, chorismate => HPP => tyrosine (module M00025, partly present)
1) Chorismate => Prephenate. Reaction R01715 (H9Q79_15055, pheA), as in step 1 of module M00024.
2) Prephenate => 3-(4-Hydroxyphenyl)pyruvate. Prephenate + NAD+ <=> 3-(4-Hydroxyphenyl)pyruvate + CO2 + NADH + H+ (R01728, EC 1.3.1.12). Catalysed by prephenate dehydrogenase: H9Q79_05245.
3) 3-(4-Hydroxyphenyl)pyruvate => L-Tyrosine. L-Tyrosine + 2-Oxoglutarate <=> 3-(4-Hydroxyphenyl)pyruvate + L-Glutamate (R00734, EC 2.6.1.1, 2.6.1.9). Catalysed by aspartate aminotransferase: H9Q79_03375, H9Q79_12495; histidinol-phosphate aminotransferase: H9Q79_07420, H9Q79_15180; aspartate aminotransferase: H9Q79_15495.

## Isoleucine biosynthesis, pyruvate => 2-oxobutanoate (module M00535, partly present)
1) Pyruvate => (R)-2-Methylmalate. Reaction R07399. No gene is listed for this step.
2) (R)-2-Methylmalate => 2-Methylmaleate. (R)-2-Methylmalate <=> 2-Methylmaleate + H2O (R03896, EC 4.2.1.35). Catalysed by 3-isopropylmalate/(R)-2-methylmalate dehydratase large subunit: leuC (H9Q79_03710); 3-isopropylmalate/(R)-2-methylmalate dehydratase small subunit: leuD (H9Q79_03715).
3) 2-Methylmaleate => D-erythro-3-Methylmalate. 2-Methylmaleate + H2O <=> D-erythro-3-Methylmalate (R03898, EC 4.2.1.35). Catalysed by 3-isopropylmalate/(R)-2-methylmalate dehydratase large subunit: leuC; 3-isopropylmalate/(R)-2-methylmalate dehydratase small subunit: leuD.
4) D-erythro-3-Methylmalate => 2-Oxobutanoate. 2-Oxobutanoate + CO2 + NADH + H+ <=> D-erythro-3-Methylmalate + NAD+ (R00994, EC 1.1.1.85). Catalysed by 3-isopropylmalate dehydrogenase: leuB (H9Q79_02015).

## Cysteine biosynthesis, methionine => cysteine (module M00609, partly present)
1) L-Methionine => S-Adenosyl-L-methionine. Orthophosphate + Diphosphate + S-Adenosyl-L-methionine <=> ATP + L-Methionine + H2O (R00177, EC 2.5.1.6). Catalysed by S-adenosylmethionine synthetase: H9Q79_14460.
2) S-Adenosyl-L-methionine => S-Adenosyl-L-homocysteine. Reaction R10404. No gene is listed for this step.
3) S-Adenosyl-L-homocysteine => S-Ribosyl-L-homocysteine. S-Adenosyl-L-homocysteine + H2O <=> S-Ribosyl-L-homocysteine + Adenine (R00194, EC 3.2.2.9). Catalysed by adenosylhomocysteine nucleosidase: H9Q79_13115.
4) S-Ribosyl-L-homocysteine => L-Homocysteine. S-Ribosyl-L-homocysteine <=> (S)-4,5-Dihydroxypentane-2,3-dione + L-Homocysteine (R01291, EC 4.4.1.21). Catalysed by S-ribosylhomocysteine lyase: H9Q79_07080.
5) L-Homocysteine => L-Cystathionine. Reaction R10305. No gene is listed for this step.
6) L-Cystathionine => L-Cysteine. Reaction R01001. No gene is listed for this step.

## Serine biosynthesis, glycerate-3P => serine (module M00020, partly present)
1) 3-Phospho-D-glycerate <=> 3-Phosphonooxypyruvate. 3-Phospho-D-glycerate + NAD+ <=> 3-Phosphonooxypyruvate + NADH + H+ (R01513, EC 1.1.1.95). Catalysed by D-3-phosphoglycerate dehydrogenase / 2-oxoglutarate reductase: H9Q79_02035.
2) 3-Phosphonooxypyruvate <=> O-Phospho-L-serine. O-Phospho-L-serine + 2-Oxoglutarate <=> 3-Phosphonooxypyruvate + L-Glutamate (R04173, EC 2.6.1.52). Catalysed by phosphoserine aminotransferase: serC (H9Q79_02030).
3) O-Phospho-L-serine => L-Serine. Reaction R00582. No gene is listed for this step.

## Formaldehyde assimilation, ribulose monophosphate pathway (module M00345, partly present)
1) D-Ribulose 5-phosphate + Formaldehyde <=> D-arabino-Hex-3-ulose 6-phosphate. Reaction R05338. No gene is listed for this step.
2) D-arabino-Hex-3-ulose 6-phosphate <=> D-Fructose 6-phosphate. Reaction R05339. No gene is listed for this step.
3) D-Fructose 6-phosphate <=> D-Fructose 1,6-bisphosphate. ATP + D-Fructose 6-phosphate <=> ADP + D-Fructose 1,6-bisphosphate (R00756, EC 2.7.1.11). Catalysed by 6-phosphofructokinase 1: pfkA (H9Q79_10110), pfkA (H9Q79_12280); ATP-dependent phosphofructokinase / diphosphate-dependent phosphofructokinase: H9Q79_04180, H9Q79_06910, H9Q79_09615, H9Q79_15190.
4) D-Fructose 1,6-bisphosphate <=> D-Glyceraldehyde 3-phosphate. D-Fructose 1,6-bisphosphate <=> Glycerone phosphate + D-Glyceraldehyde 3-phosphate (R01068, EC 4.1.2.13). Catalysed by fructose-bisphosphate aldolase, class II: H9Q79_05770, fba (H9Q79_06905), fba (H9Q79_08685), H9Q79_12005.

## Citrate cycle, first carbon oxidation, oxaloacetate => 2-oxoglutarate (module M00010, partly present)
1) Oxaloacetate + Acetyl-CoA => Citrate. Citrate + CoA <=> Acetyl-CoA + H2O + Oxaloacetate (R00351, EC 2.3.3.3, 2.3.3.5). Catalysed by 2-methylcitrate synthase: H9Q79_03025, H9Q79_06420; citrate (Re)-synthase: H9Q79_04335.
2) Citrate => Isocitrate. Reaction R01325 then R01900 or R01324. No gene is listed for this step.
3) Isocitrate => 2-Oxoglutarate. Isocitrate + NADP+ <=> Oxalosuccinate + NADPH + H+ (R01899, EC 1.1.1.42). Catalysed by isocitrate dehydrogenase: H9Q79_04345. Then: Oxalosuccinate <=> 2-Oxoglutarate + CO2 (R00268, EC 1.1.1.42). Catalysed by isocitrate dehydrogenase: H9Q79_04345. Alternatively: Isocitrate + NADP+ <=> 2-Oxoglutarate + CO2 + NADPH + H+ (R00267, EC 1.1.1.42). Catalysed by isocitrate dehydrogenase: H9Q79_04345.

## Further reactions
  N-Succinyl-2-L-amino-6-oxoheptanedioate => N-Succinyl-LL-2,6-diaminoheptanedioate. N-Succinyl-LL-2,6-diaminoheptanedioate + 2-Oxoglutarate <=> N-Succinyl-2-L-amino-6-oxoheptanedioate + L-Glutamate (R04475, EC 2.6.1.17). Catalysed by acetylornithine/N-succinyldiaminopimelate aminotransferase: H9Q79_08575.
  L-Threonine => 2-Oxobutanoate. L-Threonine <=> 2-Oxobutanoate + Ammonia (R00996, EC 4.3.1.19). Catalysed by threonine dehydratase: H9Q79_02515.
  O-Phospho-L-homoserine => L-Threonine. O-Phospho-L-homoserine + H2O <=> L-Threonine + Orthophosphate (R01466, EC 4.2.3.1). Catalysed by threonine synthase: H9Q79_03855.
  L-Arogenate => L-Phenylalanine. L-Arogenate <=> L-Phenylalanine + H2O + CO2 (R00691, EC 4.2.1.51). Catalysed by chorismate mutase / prephenate dehydratase: pheA.
  D-Ribose 5-phosphate => 5-Phospho-alpha-D-ribose 1-diphosphate. ATP + D-Ribose 5-phosphate <=> AMP + 5-Phospho-alpha-D-ribose 1-diphosphate (R01049, EC 2.7.6.1). Catalysed by ribose-phosphate pyrophosphokinase: H9Q79_03095, H9Q79_16105.
  3-Methyl-2-oxobutanoic acid => alpha-Isopropylmalate. alpha-Isopropylmalate + CoA <=> Acetyl-CoA + 3-Methyl-2-oxobutanoic acid + H2O (R01213, EC 2.3.3.13). Catalysed by 2-isopropylmalate synthase: H9Q79_03830.
  alpha-Isopropylmalate => (2R,3S)-3-Isopropylmalate. (2R,3S)-3-Isopropylmalate <=> alpha-Isopropylmalate (R10170, EC 4.2.1.33). Catalysed by 3-isopropylmalate/(R)-2-methylmalate dehydratase large subunit: leuC; 3-isopropylmalate/(R)-2-methylmalate dehydratase small subunit: leuD.
  (2R,3S)-3-Isopropylmalate => 4-Methyl-2-oxopentanoate. (2R,3S)-3-Isopropylmalate + NAD+ <=> 4-Methyl-2-oxopentanoate + CO2 + NADH + H+ (R10052, EC 1.1.1.85). Catalysed by 3-isopropylmalate dehydrogenase: leuB.
  L-Aspartate <=> Oxaloacetate. L-Aspartate + 2-Oxoglutarate <=> Oxaloacetate + L-Glutamate (R00355, EC 2.6.1.1). Catalysed by aspartate aminotransferase: H9Q79_03375, H9Q79_12495; aspartate aminotransferase: H9Q79_15495.
  L-Aspartate => L-Asparagine. ATP + L-Aspartate + L-Glutamine + H2O <=> AMP + Diphosphate + L-Asparagine + L-Glutamate (R00578, EC 6.3.5.4). Catalysed by asparagine synthase (glutamine-hydrolysing): asnB (H9Q79_07660).
  L-Glutamate => L-Glutamine. ATP + L-Glutamate + Ammonia <=> ADP + Orthophosphate + L-Glutamine (R00253, EC 6.3.1.2). Catalysed by glutamine synthetase: glnA (H9Q79_04300), H9Q79_08680, glnA (H9Q79_17160).
  L-Glutamine => L-Glutamate. 2 L-Glutamate + NADP+ <=> L-Glutamine + 2-Oxoglutarate + NADPH + H+ (R00114, EC 1.4.1.13). Catalysed by glutamate synthase (NADPH) small chain: H9Q79_04295, gltA (H9Q79_04420).
  L-Threonine <=> Glycine. L-Threonine <=> Glycine + Acetaldehyde (R00751, EC 4.1.2.48). Catalysed by threonine aldolase: H9Q79_11070.
  Glycine <=> L-Serine. 5,10-Methylenetetrahydrofolate + Glycine + H2O <=> Tetrahydrofolate + L-Serine (R00945, EC 2.1.2.1). Catalysed by glycine hydroxymethyltransferase: H9Q79_16650.
  L-Serine => Pyruvate. L-Serine <=> Pyruvate + Ammonia (R00220, EC 4.3.1.17, 4.3.1.19). Catalysed by L-serine dehydratase: H9Q79_11020; threonine dehydratase: H9Q79_02515.
  2-Oxoglutarate <=> L-Glutamate. L-Alanine + 2-Oxoglutarate <=> Pyruvate + L-Glutamate (R00258, EC 2.6.1.2). Catalysed by alanine-synthesizing transaminase: H9Q79_06430.
  (S)-1-Pyrroline-5-carboxylate => L-Proline. L-Proline + NAD+ <=> (S)-1-Pyrroline-5-carboxylate + NADH + H+ (R01248, EC 1.5.1.2). Catalysed by pyrroline-5-carboxylate reductase: proC.
  O-Phospho-L-serine => L-Cysteine. O-Phospho-L-serine + Hydrogen sulfide <=> L-Cysteine + Orthophosphate (R07274, EC 2.5.1.47). Catalysed by cysteine synthase: cysK.
  L-Histidinol => L-Histidine. L-Histidinol + 2 NAD+ + H2O <=> L-Histidine + 2 NADH + 2 H+ (R01158, EC 1.1.1.23). Catalysed by histidinol dehydrogenase: hisD.
  L-Leucine <=> 4-Methyl-2-oxopentanoate. L-Leucine + 2-Oxoglutarate <=> 4-Methyl-2-oxopentanoate + L-Glutamate (R01090, EC 2.6.1.42). Catalysed by branched-chain amino acid aminotransferase: H9Q79_05585.

## Modules complete in this genome
  Lysine biosynthesis, DAP aminotransferase pathway, aspartate => lysine (M00527)
  Valine/isoleucine biosynthesis, pyruvate => valine / 2-oxobutanoate => isoleucine (M00019)
  Cysteine biosynthesis, serine => cysteine (M00021)
  Tryptophan biosynthesis, chorismate => tryptophan (M00023)
  Ornithine biosynthesis, glutamate => ornithine (M00028)
  Glycolysis, core module involving three-carbon compounds (M00002)
  PRPP biosynthesis, ribose-5P => PRPP (M00005)
  Pentose phosphate pathway, non-oxidative phase, fructose-6P => ribose-5P (M00007)
  Proline biosynthesis, glutamate => proline (M00015)
  Isoleucine biosynthesis, threonine => 2-oxobutanoate => isoleucine (M00570)
  Leucine biosynthesis, 2-oxoisovalerate => 2-oxoisocaproate (M00432)
  Arginine biosynthesis, ornithine => arginine (M00844)
